One subsystem of KBase model GCF_001420915.1, a genome-scale metabolic model of Agarivorans gilvus: 105 reactions and 22 genes.
The model file names no subsystems; reactions are grouped by the subsystem or pathway that their identifiers have in BiGG, VMH, KEGG or MetaCyc, so a group may be only a fragment of its pathway.

- H2O + 1-Acyl-sn-glycero-3-phosphoethanolamine hexadec-9-enoyl <-> H+ + Glycerophosphoethanolamine + hexadecenoate in the cytosol. Lysophospholipase L1 (2-acylglycerophosphoethanolamine, n-C16:1) (periplasm) (EC 3.1.1.5), encoded by AR383_RS10330 or AR383_RS11230.
- H2O + 2-Acyl-sn-glycero-3-phosphoethanolamine dodecanoyl <-> H+ + Glycerophosphoethanolamine + ddca in the cytosol. Lysophospholipase L2 (2-acylglycerophosphoethanolamine, n-C12:0) (EC 3.1.1.5), encoded by AR383_RS10330 or AR383_RS11230.
- H2O + L-2-Lysophosphatidylethanolamine <-> H+ + Glycerophosphoethanolamine + octadecenoate in the cytosol. Lysophospholipase L1 (2-acylglycerophosphoethanolamine, n-C18:1) (periplasm) (EC 3.1.1.5), encoded by AR383_RS10330 or AR383_RS11230.
- H2O + 2-Acyl-sn-glycero-3-phosphoethanolamine (n-C16:0) <-> H+ + Palmitate + Glycerophosphoethanolamine in the cytosol. Lysophospholipase L2 (2-acylglycerophosphoethanolamine, n-C16:0) (EC 3.1.1.5), encoded by AR383_RS10330 or AR383_RS11230.
- H2O + 1-hexadecanoyl-sn-glycerol 3-phosphate <-> 2 H+ + Glycerol-3-phosphate + Palmitate in the cytosol. Lysophospholipase L1 (2-acylglycerophosphotidate, n-C16:0) (periplasm) (EC 3.1.1.5), encoded by AR383_RS10330 or AR383_RS11230.
- H2O + 2-dodecanoyl-sn-glycerol 3-phosphate <-> 2 H+ + Glycerol-3-phosphate + ddca in the cytosol. Lysophospholipase L2 (2-acylglycerophosphotidate, n-C12:0) (EC 3.1.1.5), encoded by AR383_RS10330 or AR383_RS11230.
- H2O + 1-dodecanoyl-sn-glycerol 3-phosphate <-> H+ + Glycerol-3-phosphate + ddca in the cytosol. Lysophospholipase L1 (2-acylglycerophosphotidate, n-C12:0) (periplasm) (EC 3.1.1.5), encoded by AR383_RS10330 or AR383_RS11230.
- H2O + 2-octadec-11-enoyl-sn-glycerol 3-phosphate <-> 2 H+ + Glycerol-3-phosphate + octadecenoate in the cytosol. Lysophospholipase L2 (2-acylglycerophosphotidate, n-C18:1) (EC 3.1.1.5), encoded by AR383_RS10330 or AR383_RS11230.
- H2O + 1-octadec-11-enoyl-sn-glycerol 3-phosphate <-> 2 H+ + Glycerol-3-phosphate + octadecenoate in the cytosol. Lysophospholipase L1 (2-acylglycerophosphotidate, n-C18:1) (periplasm) (EC 3.1.1.5), encoded by AR383_RS10330 or AR383_RS11230.
- NADP + Glycerol-3-phosphate <-> NADPH + H+ + Glycerone-phosphate in the cytosol. sn-Glycerol-3-phosphate:NADP+ 2-oxidoreductase (EC 1.1.1.94), encoded by AR383_RS09985. KEGG R00844.
- NAD + Glycerol-3-phosphate <-> NADH + H+ + Glycerone-phosphate in the cytosol. sn-Glycerol-3-phosphate:NAD+ 2-oxidoreductase (EC 1.1.1.8, 1.1.1.94), encoded by AR383_RS09985. KEGG R00842.
- FAD + H+ + Glycerol-3-phosphate <-> Glycerone-phosphate + FADH2 in the cytosol. sn-Glycerol-3-phosphate:(acceptor) 2-oxidoreductase (EC 1.1.5.3, 1.1.99.5), encoded by AR383_RS10835. KEGG R00848.
- H+ + Glycerol-3-phosphate + Octadecanoyl-ACP -> ACP + 1-octadecanoyl-sn-glycerol 3-phosphate in the cytosol. glycerol-3-phosphate acyltransferase (C18:0) (EC 2.3.1.15), encoded by AR383_RS14870 or (AR383_RS01535 and AR383_RS17070).
- H2O + 1-octadecanoyl-sn-glycerol 3-phosphate <-> H+ + Glycerol-3-phosphate + ocdca in the cytosol. Lysophospholipase L1 (2-acylglycerophosphotidate, n-C18:0) (periplasm) (EC 3.1.1.5), encoded by AR383_RS10330 or AR383_RS11230.
- Glycerol-3-phosphate + CDP-1,2-dihexadecanoylglycerol <-> CMP + Phosphatidylglycerophosphate dihexadecanoyl in the cytosol. Phosphatidylglycerol synthase (n-C16:0) (EC 2.7.8.5), encoded by AR383_RS03210.
- H2O + Phosphatidylglycerophosphate dihexadecanoyl -> Phosphate + H+ + Phosphatidylglycerol dihexadecanoyl in the cytosol. phosphatidylglycerol phosphate phosphatase (n-C16:0) (EC 3.1.3.27), encoded by AR383_RS06575.
- Glycerol-3-phosphate + CDP-1,2-dioctadec-11-enoylglycerol <-> CMP + Phosphatidylglycerophosphate dioctadec-11-enoyl in the cytosol. Phosphatidylglycerol synthase (n-C18:1) (EC 2.7.8.5), encoded by AR383_RS03210.
- H2O + Phosphatidylglycerophosphate dioctadec-11-enoyl -> Phosphate + H+ + Phosphatidylglycerol dioctadec-11-enoyl in the cytosol. phosphatidylglycerol phosphate phosphatase (n-C18:1) (EC 3.1.3.27), encoded by AR383_RS06575.
- H2O + 2-octadecanoyl-sn-glycerol 3-phosphate <-> 2 H+ + Glycerol-3-phosphate + ocdca in the cytosol. Lysophospholipase L2 (2-acylglycerophosphotidate, n-C18:0) (EC 3.1.1.5), encoded by AR383_RS10330 or AR383_RS11230.
- H2O + 2-hexadec-9-enoyl-sn-glycerol 3-phosphate <-> 2 H+ + Glycerol-3-phosphate + hexadecenoate in the cytosol. Lysophospholipase L2 (2-acylglycerophosphotidate, n-C16:1) (EC 3.1.1.5), encoded by AR383_RS10330 or AR383_RS11230.
- Glycerol-3-phosphate + Dodecanoyl-ACP -> ACP + 1-dodecanoyl-sn-glycerol 3-phosphate in the cytosol. glycerol-3-phosphate acyltransferase (C12:0) (EC 2.3.1.15), encoded by AR383_RS14870 or (AR383_RS01535 and AR383_RS17070).
- H+ + Dodecanoyl-ACP + 1-dodecanoyl-sn-glycerol 3-phosphate -> ACP + 1,2-didodecanoyl-sn-glycerol 3-phosphate in the cytosol. 1-tetradecanoyl-sn-glycerol 3-phosphate O-acyltransferase (n-C12:0) (EC 2.3.1.51), encoded by AR383_RS17600 and AR383_RS17190 and AR383_RS12515.
- CTP + 1,2-didodecanoyl-sn-glycerol 3-phosphate <-> PPi + H+ + CDP-1,2-didodecanoylglycerol in the cytosol. CDP-diacylglycerol synthetase (n-C12:0) (EC 2.7.7.41), encoded by AR383_RS21035.
- L-Serine + CDP-1,2-didodecanoylglycerol -> CMP + 2 H+ + phosphatidylserine didodecanoyl in the cytosol. Phosphatidylserine syntase (n-C12:0) (EC 2.7.8.8), encoded by AR383_RS12965 and AR383_RS07105.
- 2 H+ + phosphatidylserine didodecanoyl <-> CO2 + phosphatidylethanolamine didodecanoyl in the cytosol. Phosphatidylserine decarboxylase (n-C12:0) (EC 4.1.1.65), encoded by AR383_RS15845.
- Glycerol-3-phosphate + CDP-1,2-didodecanoylglycerol <-> CMP + Phosphatidylglycerophosphate didodecanoyl in the cytosol. Phosphatidylglycerol synthase (n-C12:0) (EC 2.7.8.5), encoded by AR383_RS03210.
- H2O + Phosphatidylglycerophosphate didodecanoyl -> Phosphate + H+ + Phosphatidylglycerol didodecanoyl in the cytosol. phosphatidylglycerol phosphate phosphatase (n-C14:0) (EC 3.1.3.27), encoded by AR383_RS06575.
- ATP + 1,2-Diacyl-sn-glycerol didodecanoyl <-> ADP + 1,2-didodecanoyl-sn-glycerol 3-phosphate in the cytosol. diacylglycerol kinase (n-C12:0) (EC 2.7.1.107), encoded by AR383_RS17790 and AR383_RS07865.
- Glycerol-3-phosphate + CDP-1,2-dioctadecanoylglycerol <-> CMP + Phosphatidylglycerophosphate dioctadecanoyl in the cytosol. Phosphatidylglycerol synthase (n-C18:0) (EC 2.7.8.5), encoded by AR383_RS03210.
- H2O + Phosphatidylglycerophosphate dioctadecanoyl -> Phosphate + H+ + Phosphatidylglycerol dioctadecanoyl in the cytosol. phosphatidylglycerol phosphate phosphatase (n-C18:0) (EC 3.1.3.27), encoded by AR383_RS06575.
- H2O + 2-hexadecanoyl-sn-glycerol 3-phosphate <-> 2 H+ + Glycerol-3-phosphate + Palmitate in the cytosol. Lysophospholipase L2 (2-acylglycerophosphotidate, n-C16:0) (EC 3.1.1.5), encoded by AR383_RS10330 or AR383_RS11230.
- Glycerol-3-phosphate + Myristoyl-ACP -> ACP + 1-tetradecanoyl-sn-glycerol 3-phosphate in the cytosol. glycerol-3-phosphate acyltransferase (C14:0) (EC 2.3.1.15), encoded by AR383_RS14870 or (AR383_RS01535 and AR383_RS17070).
- H+ + Myristoyl-ACP + 1-tetradecanoyl-sn-glycerol 3-phosphate -> ACP + 1,2-ditetradecanoyl-sn-glycerol 3-phosphate in the cytosol. 1-tetradecanoyl-sn-glycerol 3-phosphate O-acyltransferase (n-C14:0) (EC 2.3.1.51), encoded by AR383_RS17190 and AR383_RS17600 and AR383_RS12515.
- CTP + 1,2-ditetradecanoyl-sn-glycerol 3-phosphate <-> PPi + H+ + CDP-1,2-ditetradecanoylglycerol in the cytosol. CDP-diacylglycerol synthetase (n-C14:0) (EC 2.7.7.41), encoded by AR383_RS21035.
- L-Serine + CDP-1,2-ditetradecanoylglycerol -> CMP + 2 H+ + phosphatidylserine ditetradecanoyl in the cytosol. Phosphatidylserine syntase (n-C14:0) (EC 2.7.8.8), encoded by AR383_RS12965 and AR383_RS07105.
- 2 H+ + phosphatidylserine ditetradecanoyl <-> CO2 + phosphatidylethanolamine ditetradecanoyl in the cytosol. Phosphatidylserine decarboxylase (n-C14:0) (EC 4.1.1.65), encoded by AR383_RS15845.
- Glycerol-3-phosphate + CDP-1,2-ditetradecanoylglycerol <-> CMP + Phosphatidylglycerophosphate ditetradecanoyl in the cytosol. Phosphatidylglycerol synthase (n-C14:0) (EC 2.7.8.5), encoded by AR383_RS03210.
- H2O + Phosphatidylglycerophosphate ditetradecanoyl -> Phosphate + H+ + Phosphatidylglycerol ditetradecanoyl in the cytosol. phosphatidylglycerol phosphate phosphatase (n-C14:0) (EC 3.1.3.27), encoded by AR383_RS06575.
- ATP + 1,2-Diacyl-sn-glycerol ditetradecanoyl <-> ADP + 1,2-ditetradecanoyl-sn-glycerol 3-phosphate in the cytosol. diacylglycerol kinase (n-C14:0) (EC 2.7.1.107), encoded by AR383_RS17790 and AR383_RS07865.
- H2O + 1-tetradecanoyl-sn-glycerol 3-phosphate <-> H+ + Glycerol-3-phosphate + Myristic acid in the cytosol. Lysophospholipase L1 (2-acylglycerophosphotidate, n-C14:0) (periplasm) (EC 3.1.1.5), encoded by AR383_RS10330 or AR383_RS11230.
- 2 H+ + Glycerol-3-phosphate + Octadecenoyl-ACP -> ACP + 1-octadec-11-enoyl-sn-glycerol 3-phosphate in the cytosol. glycerol-3-phosphate acyltransferase (C18:1) (EC 2.3.1.15), encoded by AR383_RS14870 or (AR383_RS01535 and AR383_RS17070).
- H+ + Octadecenoyl-ACP + 1-octadec-11-enoyl-sn-glycerol 3-phosphate -> ACP + 1,2-dioctadec-11-enoyl-sn-glycerol 3-phosphate in the cytosol. 1-octadec-7-enoyl-sn-glycerol 3-phosphate O-acyltransferase (n-C18:1) (EC 2.3.1.51), encoded by AR383_RS17600 and AR383_RS17190 and AR383_RS12515.
- ATP + 1,2-Diacyl-sn-glycerol dioctadec-11-enoyl <-> ADP + 1,2-dioctadec-11-enoyl-sn-glycerol 3-phosphate in the cytosol. diacylglycerol kinase (n-C18:1) (EC 2.7.1.107), encoded by AR383_RS17790 and AR383_RS07865.
- CTP + 1,2-dioctadec-11-enoyl-sn-glycerol 3-phosphate <-> PPi + H+ + CDP-1,2-dioctadec-11-enoylglycerol in the cytosol. CDP-diacylglycerol synthetase (n-C18:1) (EC 2.7.7.41), encoded by AR383_RS21035.
- L-Serine + CDP-1,2-dioctadec-11-enoylglycerol -> CMP + 2 H+ + phosphatidylserine dioctadec-11-enoyl in the cytosol. Phosphatidylserine syntase (n-C18:1) (EC 2.7.8.8), encoded by AR383_RS07105 and AR383_RS12965.
- 2 H+ + phosphatidylserine dioctadec-11-enoyl <-> CO2 + phosphatidylethanolamine dioctadec-11-enoyl in the cytosol. Phosphatidylserine decarboxylase (n-C18:1) (EC 4.1.1.65), encoded by AR383_RS15845.
- Glycerol-3-phosphate + CDP-1,2-ditetradec-7-enoylglycerol <-> CMP + Phosphatidylglycerophosphate ditetradec-7-enoyl in the cytosol. Phosphatidylglycerol synthase (n-C14:1) (EC 2.7.8.5), encoded by AR383_RS03210.
- H2O + Phosphatidylglycerophosphate ditetradec-7-enoyl -> Phosphate + H+ + Phosphatidylglycerol ditetradec-7-enoyl in the cytosol. phosphatidylglycerol phosphate phosphatase (n-C14:1) (EC 3.1.3.27), encoded by AR383_RS06575.
- H2O + 2-tetradecanoyl-sn-glycerol 3-phosphate <-> 2 H+ + Glycerol-3-phosphate + Myristic acid in the cytosol. Lysophospholipase L2 (2-acylglycerophosphotidate, n-C14:0) (EC 3.1.1.5), encoded by AR383_RS10330 or AR383_RS11230.
- 2 H+ + Glycerol-3-phosphate + Tetradecenoyl-ACP -> ACP + 1-tetradec-7-enoyl-sn-glycerol 3-phosphate in the cytosol. glycerol-3-phosphate acyltransferase (C14:1) (EC 2.3.1.15), encoded by AR383_RS14870 or (AR383_RS01535 and AR383_RS17070).
- H2O + 1-tetradec-7-enoyl-sn-glycerol 3-phosphate -> 2 H+ + Glycerol-3-phosphate + tetradecenoate in the cytosol. Lysophospholipase L1 (2-acylglycerophosphotidate, n-C14:1) (periplasm) (EC 3.1.1.5), encoded by AR383_RS10330 or AR383_RS11230.
- 2 H+ + Glycerol-3-phosphate + Hexadecenoyl-ACP -> ACP + 1-hexadec-9-enoyl-sn-glycerol 3-phosphate in the cytosol. glycerol-3-phosphate acyltransferase (C16:1) (EC 2.3.1.15), encoded by AR383_RS14870 or (AR383_RS01535 and AR383_RS17070).
- H+ + Hexadecenoyl-ACP + 1-hexadec-9-enoyl-sn-glycerol 3-phosphate -> ACP + 1,2-dihexadec-9-enoyl-sn-glycerol 3-phosphate in the cytosol. 1-hexadec-7-enoyl-sn-glycerol 3-phosphate O-acyltransferase (n-C16:1) (EC 2.3.1.51), encoded by AR383_RS17190 and AR383_RS17600 and AR383_RS12515.
- CTP + 1,2-dihexadec-9-enoyl-sn-glycerol 3-phosphate <-> PPi + H+ + CDP-1,2-dihexadec-9-enoylglycerol in the cytosol. CDP-diacylglycerol synthetase (n-C16:1) (EC 2.7.7.41), encoded by AR383_RS21035.
- L-Serine + CDP-1,2-dihexadec-9-enoylglycerol -> CMP + 2 H+ + phosphatidylserine dihexadec-9-enoyl in the cytosol. Phosphatidylserine syntase (n-C16:1) (EC 2.7.8.8), encoded by AR383_RS12965 and AR383_RS07105.
- 2 H+ + phosphatidylserine dihexadec-9-enoyl <-> CO2 + phosphatidylethanolamine dihexadec-9enoyl in the cytosol. Phosphatidylserine decarboxylase (n-C16:1) (EC 4.1.1.65), encoded by AR383_RS15845.
- Glycerol-3-phosphate + CDP-1,2-dihexadec-9-enoylglycerol <-> CMP + Phosphatidylglycerophosphate dihexadec-9-enoyl in the cytosol. Phosphatidylglycerol synthase (n-C16:1) (EC 2.7.8.5), encoded by AR383_RS03210.
- H2O + Phosphatidylglycerophosphate dihexadec-9-enoyl -> Phosphate + H+ + Phosphatidylglycerol dihexadec-9-enoyl in the cytosol. phosphatidylglycerol phosphate phosphatase (n-C16:1) (EC 3.1.3.27), encoded by AR383_RS06575.
- ATP + 1,2-Diacyl-sn-glycerol dihexadec-9-enoyl <-> ADP + 1,2-dihexadec-9-enoyl-sn-glycerol 3-phosphate in the cytosol. diacylglycerol kinase (n-C16:1) (EC 2.7.1.107), encoded by AR383_RS17790 and AR383_RS07865.
- H2O + 1-hexadec-9-enoyl-sn-glycerol 3-phosphate <-> 2 H+ + Glycerol-3-phosphate + hexadecenoate in the cytosol. Lysophospholipase L1 (2-acylglycerophosphotidate, n-C16:1) (periplasm) (EC 3.1.1.5), encoded by AR383_RS10330 or AR383_RS11230.
- 2 H+ + Glycerol-3-phosphate + Palmitoyl-ACP -> ACP + 1-hexadecanoyl-sn-glycerol 3-phosphate in the cytosol. glycerol-3-phosphate acyltransferase (C16:0) (EC 2.3.1.15), encoded by AR383_RS14870 or (AR383_RS01535 and AR383_RS17070).
- H+ + Palmitoyl-ACP + 1-hexadecanoyl-sn-glycerol 3-phosphate -> ACP + 1,2-dihexadecanoyl-sn-glycerol 3-phosphate in the cytosol. 1-hexadecanoyl-sn-glycerol 3-phosphate O-acyltransferase (n-C16:0) (EC 2.3.1.51), encoded by AR383_RS17190 and AR383_RS17600 and AR383_RS12515.
- ATP + 1,2-Diacyl-sn-glycerol dihexadecanoyl <-> ADP + 1,2-dihexadecanoyl-sn-glycerol 3-phosphate in the cytosol. diacylglycerol kinase (n-C16:0) (EC 2.7.1.107), encoded by AR383_RS17790 and AR383_RS07865.
- CTP + 1,2-dihexadecanoyl-sn-glycerol 3-phosphate <-> PPi + H+ + CDP-1,2-dihexadecanoylglycerol in the cytosol. CDP-diacylglycerol synthetase (n-C16:0) (EC 2.7.7.41), encoded by AR383_RS21035.
- L-Serine + CDP-1,2-dihexadecanoylglycerol -> CMP + 2 H+ + phosphatidylserine dihexadecanoyl in the cytosol. Phosphatidylserine syntase (n-C16:0) (EC 2.7.8.8), encoded by AR383_RS07105 and AR383_RS12965.
- 2 H+ + phosphatidylserine dihexadecanoyl <-> CO2 + phosphatidylethanolamine dihexadecanoyl in the cytosol. Phosphatidylserine decarboxylase (n-C16:0) (EC 4.1.1.65), encoded by AR383_RS15845.
- H2O + 1-Acyl-sn-glycero-3-phosphoglycerol hexadec-9-enoyl <-> H+ + Glycerophosphoglycerol + hexadecenoate in the cytosol. Lysophospholipase L1 (2-acylglycerophosphoglycerol, n-C16:1) (periplasm) (EC 3.1.1.5), encoded by AR383_RS10330 or AR383_RS11230.
- H2O + Glycerophosphoglycerol -> H+ + Glycerol-3-phosphate + Glycerol in the cytosol. Glycerophosphodiester phosphodiesterase (Glycerophosphoglycerol) (EC 3.1.4.46), encoded by AR383_RS19455 and AR383_RS20420.
- H2O + 2-Acyl-sn-glycero-3-phosphoglycerol dodecanoyl <-> H+ + ddca + Glycerophosphoglycerol in the cytosol. Lysophospholipase L2 (2-acylglycerophosphoglycerol, n-C12:0) (EC 3.1.1.5), encoded by AR383_RS10330 or AR383_RS11230.
- H2O + 1-Acyl-sn-glycero-3-phosphoethanolamine dodecanoyl <-> H+ + Glycerophosphoethanolamine + ddca in the cytosol. Lysophospholipase L1 (2-acylglycerophosphoethanolamine, n-C12:0) (periplasm) (EC 3.1.1.5), encoded by AR383_RS10330 or AR383_RS11230.
- H2O + 2-Acyl-sn-glycero-3-phosphoethanolamine octadec-11-enoyl <-> H+ + Glycerophosphoethanolamine + octadecenoate in the cytosol. Lysophospholipase L2 (2-acylglycerophosphoethanolamine, n-C18:1) (EC 3.1.1.5), encoded by AR383_RS10330 or AR383_RS11230.
- H2O + 2-Acyl-sn-glycero-3-phosphoethanolamine tetradecanoyl <-> H+ + Glycerophosphoethanolamine + Myristic acid in the cytosol. Lysophospholipase L2 (2-acylglycerophosphoethanolamine, n-C14:0) (EC 3.1.1.5), encoded by AR383_RS10330 or AR383_RS11230.
- H2O + 2-Acyl-sn-glycero-3-phosphoethanolamine (n-C18:0) <-> H+ + Glycerophosphoethanolamine + ocdca in the cytosol. Lysophospholipase L2 (2-acylglycerophosphoethanolamine, n-C18:0) (EC 3.1.1.5), encoded by AR383_RS10330 or AR383_RS11230.
- H2O + 1-Acyl-sn-glycero-3-phosphoethanolamine tetradecanoyl <-> H+ + Glycerophosphoethanolamine + Myristic acid in the cytosol. Lysophospholipase L1 (2-acylglycerophosphoethanolamine, n-C14:0) (periplasm) (EC 3.1.1.5), encoded by AR383_RS10330 or AR383_RS11230.
- H2O + Glycerophosphoethanolamine -> H+ + Glycerol-3-phosphate + Aminoethanol in the cytosol. sn-Glycero-3-phosphoethanolamine glycerophosphohydrolase (EC 3.1.4.2, 3.1.4.46), encoded by AR383_RS19455 and AR383_RS20420. KEGG R01470.
- Aminoethanol -> NH3 + Acetaldehyde in the cytosol. ethanolamine ammonia-lyase (acetaldehyde-forming) (EC 4.3.1.7), encoded by AR383_RS17370 or AR383_RS17365. KEGG R00749.
- H2O + 1-Acyl-sn-glycero-3-phosphoethanolamine hexadecanoyl <-> H+ + Palmitate + Glycerophosphoethanolamine in the cytosol. Lysophospholipase L1 (2-acylglycerophosphoethanolamine, n-C16:0) (periplasm) (EC 3.1.1.5), encoded by AR383_RS10330 or AR383_RS11230.
- H2O + 1-Acyl-sn-glycero-3-phosphoglycerol hexadecanoyl <-> H+ + Palmitate + Glycerophosphoglycerol in the cytosol. Lysophospholipase L1 (2-acylglycerophosphoglycerol, n-C16:0) (periplasm) (EC 3.1.1.5), encoded by AR383_RS10330 or AR383_RS11230.
- H2O + 2-Acyl-sn-glycero-3-phosphoglycerol hexadecanoyl <-> H+ + Palmitate + Glycerophosphoglycerol in the cytosol. Lysophospholipase L2 (2-acylglycerophosphoglycerol, n-C16:0) (EC 3.1.1.5), encoded by AR383_RS10330 or AR383_RS11230.
- H2O + 1-Acyl-sn-glycero-3-phosphoglycerol octadecanoyl <-> H+ + ocdca + Glycerophosphoglycerol in the cytosol. Lysophospholipase L1 (2-acylglycerophosphoglycerol, n-C18:0) (periplasm) (EC 3.1.1.5), encoded by AR383_RS10330 or AR383_RS11230.
- H2O + 2-Acyl-sn-glycero-3-phosphoglycerol octadecanoyl <-> H+ + ocdca + Glycerophosphoglycerol in the cytosol. Lysophospholipase L2 (2-acylglycerophosphoglycerol, n-C18:0) (EC 3.1.1.5), encoded by AR383_RS10330 or AR383_RS11230.
- H2O + 1-Acyl-sn-glycero-3-phosphoglycerol tetradec-7-enoyl <-> H+ + Glycerophosphoglycerol + tetradecenoate in the cytosol. Lysophospholipase L1 (2-acylglycerophosphoglycerol, n-C14:1) (periplasm) (EC 3.1.1.5), encoded by AR383_RS10330 or AR383_RS11230.
- H2O + 2-Acyl-sn-glycero-3-phosphoglycerol tetradecanoyl <-> H+ + Glycerophosphoglycerol + Myristic acid in the cytosol. Lysophospholipase L2 (2-acylglycerophosphoglycerol, n-C14:0) (EC 3.1.1.5), encoded by AR383_RS10330 or AR383_RS11230.
- H2O + 2-Acyl-sn-glycero-3-phosphoglycerol octadec-11-enoyl <-> H+ + Glycerophosphoglycerol + octadecenoate in the cytosol. Lysophospholipase L2 (2-acylglycerophosphoglycerol, n-C18:1) (EC 3.1.1.5), encoded by AR383_RS10330 or AR383_RS11230.
- H2O + 1-Acyl-sn-glycero-3-phosphoglycerol dodecanoyl <-> H+ + ddca + Glycerophosphoglycerol in the cytosol. Lysophospholipase L1 (2-acylglycerophosphoglycerol, n-C12:0) (periplasm) (EC 3.1.1.5), encoded by AR383_RS10330 or AR383_RS11230.
- H2O + 1-Acyl-sn-glycero-3-phosphoglycerol tetradecanoyl <-> H+ + Glycerophosphoglycerol + Myristic acid in the cytosol. Lysophospholipase L1 (2-acylglycerophosphoglycerol, n-C14:0) (periplasm) (EC 3.1.1.5), encoded by AR383_RS10330 or AR383_RS11230.
- H2O + 1-Acyl-sn-glycero-3-phosphoglycerol octadec-11-enoyl <-> H+ + Glycerophosphoglycerol + octadecenoate in the cytosol. Lysophospholipase L1 (2-acylglycerophosphoglycerol, n-C18:1) (periplasm) (EC 3.1.1.5), encoded by AR383_RS10330 or AR383_RS11230.
- H2O + 2-Acyl-sn-glycero-3-phosphoglycerol hexadec-9-enoyl <-> H+ + Glycerophosphoglycerol + hexadecenoate in the cytosol. Lysophospholipase L2 (2-acylglycerophosphoglycerol, n-C16:1) (EC 3.1.1.5), encoded by AR383_RS10330 or AR383_RS11230.
- H2O + 2-Acyl-sn-glycero-3-phosphoethanolamine hexadec-9-enoyl <-> H+ + Glycerophosphoethanolamine + hexadecenoate in the cytosol. Lysophospholipase L2 (2-acylglycerophosphoethanolamine, n-C16:1) (EC 3.1.1.5), encoded by AR383_RS10330 or AR383_RS11230.
- H2O + 1-Acyl-sn-glycero-3-phosphoethanolamine tetradec-7-enoyl <-> H+ + Glycerophosphoethanolamine + tetradecenoate in the cytosol. Lysophospholipase L1 (2-acylglycerophosphoethanolamine, n-C14:1) (periplasm) (EC 3.1.1.5), encoded by AR383_RS10330 or AR383_RS11230.
- H+ + Tetradecenoyl-ACP + 1-tetradec-7-enoyl-sn-glycerol 3-phosphate -> ACP + 1,2-ditetradec-7-enoyl-sn-glycerol 3-phosphate in the cytosol. 1-tetradec-7-enoyl-sn-glycerol 3-phosphate O-acyltransferase (n-C14:1) (EC 2.3.1.51), encoded by AR383_RS17190 and AR383_RS17600 and AR383_RS12515.
- ATP + 1,2-Diacyl-sn-glycerol ditetradec-7-enoyl <-> ADP + 1,2-ditetradec-7-enoyl-sn-glycerol 3-phosphate in the cytosol. diacylglycerol kinase (n-C14:1) (EC 2.7.1.107), encoded by AR383_RS17790 and AR383_RS07865.
- CTP + 1,2-ditetradec-7-enoyl-sn-glycerol 3-phosphate <-> PPi + H+ + CDP-1,2-ditetradec-7-enoylglycerol in the cytosol. CDP-diacylglycerol synthetase (n-C14:1) (EC 2.7.7.41), encoded by AR383_RS21035.
- L-Serine + CDP-1,2-ditetradec-7-enoylglycerol -> CMP + 2 H+ + phosphatidylserine ditetradec-7-enoyl in the cytosol. Phosphatidylserine syntase (n-C14:1) (EC 2.7.8.8), encoded by AR383_RS12965 and AR383_RS07105.
- 2 H+ + phosphatidylserine ditetradec-7-enoyl <-> CO2 + phosphatidylethanolamine ditetradec-7-enoyl in the cytosol. Phosphatidylserine decarboxylase (n-C14:1) (EC 4.1.1.65), encoded by AR383_RS15845.
- 2 H+ + Octadecanoyl-ACP + 1-octadecanoyl-sn-glycerol 3-phosphate -> ACP + 1,2-dioctadecanoyl-sn-glycerol 3-phosphate in the cytosol. 1-octadecanoyl-sn-glycerol 3-phosphate O-acyltransferase (n-C18:0) (EC 2.3.1.51), encoded by AR383_RS17190 and AR383_RS17600 and AR383_RS12515.
- CTP + 1,2-dioctadecanoyl-sn-glycerol 3-phosphate <-> PPi + H+ + CDP-1,2-dioctadecanoylglycerol in the cytosol. CDP-diacylglycerol synthetase (n-C18:0) (EC 2.7.7.41), encoded by AR383_RS21035.
- L-Serine + CDP-1,2-dioctadecanoylglycerol -> CMP + 2 H+ + phosphatidylserine dioctadecanoyl in the cytosol. Phosphatidylserine syntase (n-C18:0) (EC 2.7.8.8), encoded by AR383_RS12965 and AR383_RS07105.
- 2 H+ + phosphatidylserine dioctadecanoyl <-> CO2 + phosphatidylethanolamine dioctadecanoyl in the cytosol. Phosphatidylserine decarboxylase (n-C18:0) (EC 4.1.1.65), encoded by AR383_RS15845.
- ATP + 1,2-Diacyl-sn-glycerol dioctadecanoyl <-> ADP + 1,2-dioctadecanoyl-sn-glycerol 3-phosphate in the cytosol. diacylglycerol kinase (n-C18:0) (EC 2.7.1.107), encoded by AR383_RS17790 and AR383_RS07865.
- H2O + Glycerophosphocholine -> H+ + Glycerol-3-phosphate + Choline in the cytosol. sn-Glycero-3-phosphocholine glycerophosphohydrolase (EC 3.1.4.2, 3.1.4.46), encoded by AR383_RS19455 and AR383_RS20420. KEGG R01030.
- H2O + 2-Acyl-sn-glycero-3-phosphoglycerol tetradec-7-enoyl -> H+ + Glycerophosphoglycerol + tetradecenoate in the cytosol. Lysophospholipase L2 (2-acylglycerophosphoglycerol, n-C14:1) (EC 3.1.1.5), encoded by AR383_RS10330 or AR383_RS11230.
- H2O + 2-Acyl-sn-glycero-3-phosphoethanolamine tetradec-7-enoyl -> H+ + Glycerophosphoethanolamine + tetradecenoate in the cytosol. Lysophospholipase L2 (2-acylglycerophosphoethanolamine, n-C14:1) (EC 3.1.1.5), encoded by AR383_RS10330 or AR383_RS11230.
- H2O + H+ + L-2-Lysophosphatidylethanolamine -> Glycerophosphoethanolamine + ocdca in the cytosol. Lysophospholipase L1 (2-acylglycerophosphoethanolamine, n-C18:0) (periplasm) (EC 3.1.1.5), encoded by AR383_RS10330 or AR383_RS11230.
- H2O + 2-tetradec-7-enoyl-sn-glycerol 3-phosphate -> 2 H+ + Glycerol-3-phosphate + tetradecenoate in the cytosol. Lysophospholipase L2 (2-acylglycerophosphotidate, n-C14:1) (EC 3.1.1.5), encoded by AR383_RS10330 or AR383_RS11230.

Genes: AR383_RS10330, AR383_RS11230, AR383_RS17190, AR383_RS17600, AR383_RS12515, AR383_RS17370, AR383_RS17365, AR383_RS17790, AR383_RS07865, AR383_RS21035, AR383_RS12965, AR383_RS07105, AR383_RS19455, AR383_RS20420, AR383_RS15845, AR383_RS06575, AR383_RS09985, AR383_RS14870, AR383_RS01535, AR383_RS17070, AR383_RS03210, AR383_RS10835

Subsystem: Glycerophospholipid metabolism